Pentose and glucuronate interconversions in Lactobacillus delbrueckii subsp. bulgaricus ATCC 11842 = JCM 1002
Subsystem of KBase model GCF_000056065.1, a genome-scale metabolic model of Lactobacillus delbrueckii subsp. bulgaricus ATCC 11842 = JCM 1002. It holds 3 reactions and 3 genes.
The model file names no subsystems; reactions are grouped by the subsystem or pathway that their identifiers have in BiGG, VMH, KEGG or MetaCyc, so a group may be only a fragment of its pathway.

1. UTP:alpha-D-glucose-1-phosphate uridylyltransferase, EC 2.7.7.9
   UTP + Glucose-1-phosphate <=> PPi + UDP-glucose  (cytosol)
   Genes: LDB_RS02400

2. L-Arabitol:NADP+ 1-oxidoreductase, EC 1.1.1.21
   NADP + L-Lyxitol <=> NADPH + H+ + L-Arabinose  (cytosol)
   Genes: LDB_RS00370 and LDB_RS08260

3. 2,5-dioxopentanoate:NADP+ 5-oxidoreductase, EC 1.2.1.26, 1.2.1.3
   H2O + NADP + 2,5-Dioxopentanoate => NADPH + 2-Oxoglutarate + 2 H+  (cytosol)